output (mishakula-group/BioEMMA_article): C4 photosynthetic carbon assimilation cycle, NAD-ME type
Organism: an organism or community that the file does not name
14 reactions and 16 genes.

1. carbonate hydro-lyase (carbon-dioxide-forming), EC 4.2.1.1
   H+ + H2CO3 <=> H2O + CO2  (cytosol)
   Genes: GJPNBCKF_01001 and GJPNBCKF_01002 and GJPNBCKF_01007 and GJPNBCKF_01011 and (GJPNBCKF_01621 or GJPNBCKF_03358)

2. (S)-malate:NAD+ oxidoreductase (decarboxylating), EC 1.1.1.38
   NAD + L-Malate => CO2 + Pyruvate + NADH  (cytosol)
   Genes: GJPNBCKF_03867

3. ATP:pyruvate,phosphate phosphotransferase, EC 2.7.9.1
   Phosphate + Pyruvate + ATP => PPi + 2 H+ + AMP + Phosphoenolpyruvate  (cytosol)

4. phosphate:oxaloacetate carboxy-lyase (adding phosphate;phosphoenolpyruvate-forming), EC 4.1.1.31
   H2O + CO2 + Phosphoenolpyruvate => Phosphate + H+ + Oxaloacetate  (cytosol)
   Genes: GJPNBCKF_03256

5. oxaloacetate carboxy-lyase (pyruvate-forming), EC 1.1.1.38
   H+ + Oxaloacetate => CO2 + Pyruvate  (cytosol)
   Genes: GJPNBCKF_00139 or GJPNBCKF_01179 or GJPNBCKF_03867

6. L-Alanine:2-oxoglutarate aminotransferase, EC 2.6.1.2
   2-Oxoglutarate + L-Alanine <=> Pyruvate + L-Glutamate  (cytosol)
   Genes: GJPNBCKF_01016

7. L-Aspartate:2-oxoglutarate aminotransferase, EC 2.6.1.1
   2-Oxoglutarate + L-Aspartate <=> L-Glutamate + Oxaloacetate  (cytosol)
   Genes: GJPNBCKF_00475 or GJPNBCKF_01743

8. L-Phenylalanine:2-oxoglutarate aminotransferase, EC 2.6.1.1, 2.6.1.57, 2.6.1.27
   2-Oxoglutarate + L-Phenylalanine <=> L-Glutamate + Phenylpyruvate  (cytosol)
   Genes: GJPNBCKF_00475 or GJPNBCKF_01743

9. L-Tyrosine:2-oxoglutarate aminotransferase, EC 2.6.1.1
   2-Oxoglutarate + L-Tyrosine <=> L-Glutamate + p-hydroxyphenylpyruvate  (cytosol)
   Genes: GJPNBCKF_00475 or GJPNBCKF_01743

10. L-Cysteine:2-oxoglutarate aminotransferase, EC 2.6.1.1
   2-Oxoglutarate + L-Cysteine <=> L-Glutamate + Mercaptopyruvate  (cytosol)
   Genes: GJPNBCKF_00475 or GJPNBCKF_01743

11. L-Cysteate:2-oxoglutarate aminotransferase, EC 2.6.1.1
   2-Oxoglutarate + L-Cysteate <=> L-Glutamate + 3-Sulfopyruvate  (cytosol)
   Genes: GJPNBCKF_00475 or GJPNBCKF_01743

12. 3-Sulfino-L-alanine:2-oxoglutarate aminotransferase, EC 2.6.1.1
   2-Oxoglutarate + 3-Sulfinoalanine <=> L-Glutamate + 3-Sulfinopyruvate  (cytosol)
   Genes: GJPNBCKF_00475 or GJPNBCKF_01743

13. L-erythro-4-Hydroxyglutamate:2-oxoglutarate aminotransferase, EC 2.6.1.1
   2-Oxoglutarate + (2S,4R)-2-amino-4-hydroxypentanedioate <=> L-Glutamate + (2R)-2-hydroxy-4-oxopentanedioate  (cytosol)
   Genes: GJPNBCKF_00475 or GJPNBCKF_00969 or GJPNBCKF_01743 or GJPNBCKF_01933

14. (S)-malate:NAD+ oxidoreductase, EC 1.1.1.37
   NAD + L-Malate <=> H+ + NADH + Oxaloacetate  (cytosol)
   Genes: GJPNBCKF_03447

Genes: GJPNBCKF_01001, GJPNBCKF_01002, GJPNBCKF_01007, GJPNBCKF_01011, GJPNBCKF_01621, GJPNBCKF_03358, GJPNBCKF_03867, GJPNBCKF_00139, GJPNBCKF_01179, GJPNBCKF_01016, GJPNBCKF_03447, GJPNBCKF_03256, GJPNBCKF_00475, GJPNBCKF_01743, GJPNBCKF_00969, GJPNBCKF_01933